One subsystem of modelGb1_bin16 (Angione-Lab/XTREAM-WP2-metabolic-modelling), a genome-scale metabolic model of an organism or community that the file does not name: 13 reactions.
The model file names no subsystems; reactions are grouped by the subsystem or pathway that their identifiers have in BiGG, VMH, KEGG or MetaCyc, so a group may be only a fragment of its pathway.

1. LalaDgluMdapDala (pentapeptide) transport via diffusion (extracellular to periplasm)
   L-alanine-D-glutamate-meso-2,6-diaminoheptanedioate-D-alanine [extracellular space] <=> L-alanine-D-glutamate-meso-2,6-diaminoheptanedioate-D-alanine [periplasm]

2. D-alanyl-D-alanine (DalaDala) transport via diffusion (extracellular to periplasm)
   D-Alanyl-D-alanine [extracellular space] <=> D-Alanyl-D-alanine [periplasm]

3. GlcNAc-anhMurNAc transport via diffusion (extracellular to periplasm)
   N-Acetyl-D-glucosamine(anhydrous)N-Acetylmuramic acid [extracellular space] <=> N-Acetyl-D-glucosamine(anhydrous)N-Acetylmuramic acid [periplasm]

4. L-Cysteinylglycine transport via diffusion (extracellular to periplasm)
   Cys Gly [extracellular space] <=> Cys Gly [periplasm]

5. CO2 transport via diffusion (extracellular to periplasm)
   CO2 [extracellular space] <=> CO2 [periplasm]
   Genes: none (spontaneous)

6. Cyanide transport via diffusion (extracellular to periplasm)
   Hydrogen cyanide [extracellular space] <=> Hydrogen cyanide [periplasm]

7. H2O transport via diffusion (extracellular to periplasm)
   H2O [extracellular space] <=> H2O [periplasm]
   Genes: none (spontaneous)

8. L-histidine transport via diffusion (extracellular to periplasm)
   L-Histidine [extracellular space] <=> L-Histidine [periplasm]

9. Ammonia transport via diffusion (extracellular to periplasm)
   Ammonium [extracellular space] <=> Ammonium [periplasm]
   Genes: none (spontaneous)

10. Oxygen transport via diffusion (extracellular to periplasm)
   O2 [extracellular space] <=> O2 [periplasm]
   Genes: none (spontaneous)

11. Pyridoxamine transport via diffusion (extracellular)
   Pyridoxamine [extracellular space] <=> Pyridoxamine [periplasm]

12. Thiocyanate transport via diffusion (extracellular to periplasm)
   Thiocyanate [extracellular space] <=> Thiocyanate [periplasm]

13. Thymine transport via diffusion (extracellular to periplasm)
   Thymine [extracellular space] <=> Thymine [periplasm]

Subsystem: Transport, Outer Membrane Porin